Model Exported from COBRA Toolbox (emilpaulitz/PCM): Lightreactions (part 10 of 21)
Organism: an organism or community that the file does not name
796 reactions and 101 genes.

510. photosystem II (PSII_h_EXP_12), EC 1.10.3.9
   2 H2O, water [chloroplast] + 4 H+, proton [chloroplast] + 4 Photon [chloroplast] + 2 Plastoquinone-9 [chloroplast] + 0.00851752 prot_G00051 [chloroplast] + 0.00847227 prot_G00218 [chloroplast] + 0.0043989 prot_G00343 [chloroplast] + 0.00585607 prot_G00358 [chloroplast] + 0.00354605 prot_G00440 [chloroplast] + 0.00411388 prot_G00501 [chloroplast] + 0.00334461 prot_G00683 [chloroplast] + 0.00721216 prot_G00953 [chloroplast] + 0.0106338 prot_G01359 [chloroplast] + 0.0033811 prot_G01577 [chloroplast] + 0.0118793 prot_G01581 [chloroplast] + 0.0170967 prot_G01588 [chloroplast] + 0.0254748 prot_G01672 [chloroplast] + 0.0144323 prot_P56761 [chloroplast] + 0.00342562 prot_P56779 [chloroplast] + 0.00150243 prot_P56781 [chloroplast] + 0.0025454 prot_P56782 [chloroplast] + 0.00239724 prot_P56790 [chloroplast] + 0.00163125 prot_P60129 [chloroplast] + 0.00139477 prot_P61839 [chloroplast] + 0.00161446 prot_P62095 [chloroplast] + 0.00152104 prot_P62100 [chloroplast] + 0.00138054 prot_P62109 [chloroplast] + 0.00172321 prot_P62113 [chloroplast] → O2, oxygen [chloroplast] + 4 H+, proton [thylakoidLumen] + 2 Plastoquinol-9 [chloroplast]
   Genes: ATws_4_CG10400 and ATws_4_CG10590 and ATws_4_CG10720 and ATws_4_CG11260 and AtCg00070 and AtCg00080 and AtCg00220 and AtCg00270 and AtCg00300 and AtCg00550 and AtCg00560 and AtCg00570 and AtCg00580 and AtCg00690 and AtCg00700 and ATws_4_1G15590 and ATws_4_1G43070 and ATws_4_1G60760 and ATws_4_1G71530 and ATws_4_2G14110 and ATws_4_2G29430 and ATws_4_3G30190 and ATws_4_4G28450 and ATws_4_5G64980

511. photosystem II (PSII_h_EXP_120), EC 1.10.3.9
   2 H2O, water [chloroplast] + 4 H+, proton [chloroplast] + 4 Photon [chloroplast] + 2 Plastoquinone-9 [chloroplast] + 0.00851752 prot_G00051 [chloroplast] + 0.00847227 prot_G00218 [chloroplast] + 0.0043989 prot_G00343 [chloroplast] + 0.00585607 prot_G00358 [chloroplast] + 0.00354605 prot_G00440 [chloroplast] + 0.00411388 prot_G00501 [chloroplast] + 0.00334461 prot_G00683 [chloroplast] + 0.00747528 prot_G01167 [chloroplast] + 0.0106338 prot_G01359 [chloroplast] + 0.0170967 prot_G01574 [chloroplast] + 0.0033811 prot_G01577 [chloroplast] + 0.0118793 prot_G01611 [chloroplast] + 0.0254748 prot_G01672 [chloroplast] + 0.0144323 prot_P56761 [chloroplast] + 0.00342562 prot_P56779 [chloroplast] + 0.00150243 prot_P56781 [chloroplast] + 0.0025454 prot_P56782 [chloroplast] + 0.00239724 prot_P56790 [chloroplast] + 0.00163125 prot_P60129 [chloroplast] + 0.00139477 prot_P61839 [chloroplast] + 0.00161446 prot_P62095 [chloroplast] + 0.00152104 prot_P62100 [chloroplast] + 0.00138054 prot_P62109 [chloroplast] + 0.00172321 prot_P62113 [chloroplast] → O2, oxygen [chloroplast] + 4 H+, proton [thylakoidLumen] + 2 Plastoquinol-9 [chloroplast]
   Genes: ATws_4_CG10030 and ATws_4_CG10400 and ATws_4_CG10710 and ATws_4_CG10720 and AtCg00070 and AtCg00080 and AtCg00220 and AtCg00270 and AtCg00300 and AtCg00550 and AtCg00560 and AtCg00570 and AtCg00580 and AtCg00690 and AtCg00700 and ATws_4_1G15590 and ATws_4_1G43070 and ATws_4_1G60760 and ATws_4_1G71530 and ATws_4_2G14110 and ATws_4_2G29430 and ATws_4_3G30190 and ATws_4_4G15270 and ATws_4_5G64980

512. photosystem II (PSII_h_EXP_121), EC 1.10.3.9
   2 H2O, water [chloroplast] + 4 H+, proton [chloroplast] + 4 Photon [chloroplast] + 2 Plastoquinone-9 [chloroplast] + 0.00851752 prot_G00051 [chloroplast] + 0.00847227 prot_G00218 [chloroplast] + 0.0043989 prot_G00343 [chloroplast] + 0.00585607 prot_G00358 [chloroplast] + 0.00354605 prot_G00440 [chloroplast] + 0.00411388 prot_G00501 [chloroplast] + 0.00334461 prot_G00683 [chloroplast] + 0.00747528 prot_G01167 [chloroplast] + 0.0106338 prot_G01359 [chloroplast] + 0.0033811 prot_G01577 [chloroplast] + 0.0170967 prot_G01602 [chloroplast] + 0.0118793 prot_G01611 [chloroplast] + 0.0254748 prot_G01667 [chloroplast] + 0.0144323 prot_P56761 [chloroplast] + 0.00342562 prot_P56779 [chloroplast] + 0.00150243 prot_P56781 [chloroplast] + 0.0025454 prot_P56782 [chloroplast] + 0.00239724 prot_P56790 [chloroplast] + 0.00163125 prot_P60129 [chloroplast] + 0.00139477 prot_P61839 [chloroplast] + 0.00161446 prot_P62095 [chloroplast] + 0.00152104 prot_P62100 [chloroplast] + 0.00138054 prot_P62109 [chloroplast] + 0.00172321 prot_P62113 [chloroplast] → O2, oxygen [chloroplast] + 4 H+, proton [thylakoidLumen] + 2 Plastoquinol-9 [chloroplast]
   Genes: ATws_4_CG10030 and ATws_4_CG10290 and ATws_4_CG10720 and ATws_4_CG10820 and AtCg00070 and AtCg00080 and AtCg00220 and AtCg00270 and AtCg00300 and AtCg00550 and AtCg00560 and AtCg00570 and AtCg00580 and AtCg00690 and AtCg00700 and ATws_4_1G15590 and ATws_4_1G43070 and ATws_4_1G60760 and ATws_4_1G71530 and ATws_4_2G14110 and ATws_4_2G29430 and ATws_4_3G30190 and ATws_4_4G15270 and ATws_4_5G64980

513. photosystem II (PSII_h_EXP_122), EC 1.10.3.9
   2 H2O, water [chloroplast] + 4 H+, proton [chloroplast] + 4 Photon [chloroplast] + 2 Plastoquinone-9 [chloroplast] + 0.00851752 prot_G00051 [chloroplast] + 0.00847227 prot_G00218 [chloroplast] + 0.0043989 prot_G00343 [chloroplast] + 0.00585607 prot_G00358 [chloroplast] + 0.00354605 prot_G00440 [chloroplast] + 0.00411388 prot_G00501 [chloroplast] + 0.00334461 prot_G00683 [chloroplast] + 0.00747528 prot_G01167 [chloroplast] + 0.0106338 prot_G01359 [chloroplast] + 0.0170967 prot_G01574 [chloroplast] + 0.0118793 prot_G01611 [chloroplast] + 0.0033811 prot_G01625 [chloroplast] + 0.0254748 prot_G01667 [chloroplast] + 0.0144323 prot_P56761 [chloroplast] + 0.00342562 prot_P56779 [chloroplast] + 0.00150243 prot_P56781 [chloroplast] + 0.0025454 prot_P56782 [chloroplast] + 0.00239724 prot_P56790 [chloroplast] + 0.00163125 prot_P60129 [chloroplast] + 0.00139477 prot_P61839 [chloroplast] + 0.00161446 prot_P62095 [chloroplast] + 0.00152104 prot_P62100 [chloroplast] + 0.00138054 prot_P62109 [chloroplast] + 0.00172321 prot_P62113 [chloroplast] → O2, oxygen [chloroplast] + 4 H+, proton [thylakoidLumen] + 2 Plastoquinol-9 [chloroplast]
   Genes: ATws_4_CG10030 and ATws_4_CG10290 and ATws_4_CG10710 and ATws_4_CG10830 and AtCg00070 and AtCg00080 and AtCg00220 and AtCg00270 and AtCg00300 and AtCg00550 and AtCg00560 and AtCg00570 and AtCg00580 and AtCg00690 and AtCg00700 and ATws_4_1G15590 and ATws_4_1G43070 and ATws_4_1G60760 and ATws_4_1G71530 and ATws_4_2G14110 and ATws_4_2G29430 and ATws_4_3G30190 and ATws_4_4G15270 and ATws_4_5G64980

514. photosystem II (PSII_h_EXP_123), EC 1.10.3.9
   2 H2O, water [chloroplast] + 4 H+, proton [chloroplast] + 4 Photon [chloroplast] + 2 Plastoquinone-9 [chloroplast] + 0.00851752 prot_G00051 [chloroplast] + 0.00847227 prot_G00218 [chloroplast] + 0.0043989 prot_G00343 [chloroplast] + 0.00585607 prot_G00358 [chloroplast] + 0.00354605 prot_G00440 [chloroplast] + 0.00411388 prot_G00501 [chloroplast] + 0.00334461 prot_G00683 [chloroplast] + 0.00747528 prot_G01167 [chloroplast] + 0.0106338 prot_G01359 [chloroplast] + 0.0254748 prot_G01565 [chloroplast] + 0.0170967 prot_G01574 [chloroplast] + 0.0118793 prot_G01575 [chloroplast] + 0.0033811 prot_G01577 [chloroplast] + 0.0144323 prot_P56761 [chloroplast] + 0.00342562 prot_P56779 [chloroplast] + 0.00150243 prot_P56781 [chloroplast] + 0.0025454 prot_P56782 [chloroplast] + 0.00239724 prot_P56790 [chloroplast] + 0.00163125 prot_P60129 [chloroplast] + 0.00139477 prot_P61839 [chloroplast] + 0.00161446 prot_P62095 [chloroplast] + 0.00152104 prot_P62100 [chloroplast] + 0.00138054 prot_P62109 [chloroplast] + 0.00172321 prot_P62113 [chloroplast] → O2, oxygen [chloroplast] + 4 H+, proton [thylakoidLumen] + 2 Plastoquinol-9 [chloroplast]
   Genes: ATws_4_CG10180 and ATws_4_CG10240 and ATws_4_CG10710 and ATws_4_CG10720 and AtCg00070 and AtCg00080 and AtCg00220 and AtCg00270 and AtCg00300 and AtCg00550 and AtCg00560 and AtCg00570 and AtCg00580 and AtCg00690 and AtCg00700 and ATws_4_1G15590 and ATws_4_1G43070 and ATws_4_1G60760 and ATws_4_1G71530 and ATws_4_2G14110 and ATws_4_2G29430 and ATws_4_3G30190 and ATws_4_4G15270 and ATws_4_5G64980

515. photosystem II (PSII_h_EXP_124), EC 1.10.3.9
   2 H2O, water [chloroplast] + 4 H+, proton [chloroplast] + 4 Photon [chloroplast] + 2 Plastoquinone-9 [chloroplast] + 0.00851752 prot_G00051 [chloroplast] + 0.00847227 prot_G00218 [chloroplast] + 0.0043989 prot_G00343 [chloroplast] + 0.00585607 prot_G00358 [chloroplast] + 0.00354605 prot_G00440 [chloroplast] + 0.00411388 prot_G00501 [chloroplast] + 0.00334461 prot_G00683 [chloroplast] + 0.00747528 prot_G01167 [chloroplast] + 0.0106338 prot_G01359 [chloroplast] + 0.0170967 prot_G01588 [chloroplast] + 0.0118793 prot_G01611 [chloroplast] + 0.0033811 prot_G01625 [chloroplast] + 0.0254748 prot_G01672 [chloroplast] + 0.0144323 prot_P56761 [chloroplast] + 0.00342562 prot_P56779 [chloroplast] + 0.00150243 prot_P56781 [chloroplast] + 0.0025454 prot_P56782 [chloroplast] + 0.00239724 prot_P56790 [chloroplast] + 0.00163125 prot_P60129 [chloroplast] + 0.00139477 prot_P61839 [chloroplast] + 0.00161446 prot_P62095 [chloroplast] + 0.00152104 prot_P62100 [chloroplast] + 0.00138054 prot_P62109 [chloroplast] + 0.00172321 prot_P62113 [chloroplast] → O2, oxygen [chloroplast] + 4 H+, proton [thylakoidLumen] + 2 Plastoquinol-9 [chloroplast]
   Genes: ATws_4_CG10030 and ATws_4_CG10400 and ATws_4_CG10590 and ATws_4_CG10830 and AtCg00070 and AtCg00080 and AtCg00220 and AtCg00270 and AtCg00300 and AtCg00550 and AtCg00560 and AtCg00570 and AtCg00580 and AtCg00690 and AtCg00700 and ATws_4_1G15590 and ATws_4_1G43070 and ATws_4_1G60760 and ATws_4_1G71530 and ATws_4_2G14110 and ATws_4_2G29430 and ATws_4_3G30190 and ATws_4_4G15270 and ATws_4_5G64980

516. photosystem II (PSII_h_EXP_125), EC 1.10.3.9
   2 H2O, water [chloroplast] + 4 H+, proton [chloroplast] + 4 Photon [chloroplast] + 2 Plastoquinone-9 [chloroplast] + 0.00851752 prot_G00051 [chloroplast] + 0.00847227 prot_G00218 [chloroplast] + 0.0043989 prot_G00343 [chloroplast] + 0.00585607 prot_G00358 [chloroplast] + 0.00354605 prot_G00440 [chloroplast] + 0.00411388 prot_G00501 [chloroplast] + 0.00334461 prot_G00683 [chloroplast] + 0.00747528 prot_G01167 [chloroplast] + 0.0106338 prot_G01359 [chloroplast] + 0.0254748 prot_G01565 [chloroplast] + 0.0118793 prot_G01575 [chloroplast] + 0.0170967 prot_G01588 [chloroplast] + 0.0033811 prot_G01625 [chloroplast] + 0.0144323 prot_P56761 [chloroplast] + 0.00342562 prot_P56779 [chloroplast] + 0.00150243 prot_P56781 [chloroplast] + 0.0025454 prot_P56782 [chloroplast] + 0.00239724 prot_P56790 [chloroplast] + 0.00163125 prot_P60129 [chloroplast] + 0.00139477 prot_P61839 [chloroplast] + 0.00161446 prot_P62095 [chloroplast] + 0.00152104 prot_P62100 [chloroplast] + 0.00138054 prot_P62109 [chloroplast] + 0.00172321 prot_P62113 [chloroplast] → O2, oxygen [chloroplast] + 4 H+, proton [thylakoidLumen] + 2 Plastoquinol-9 [chloroplast]
   Genes: ATws_4_CG10180 and ATws_4_CG10240 and ATws_4_CG10590 and ATws_4_CG10830 and AtCg00070 and AtCg00080 and AtCg00220 and AtCg00270 and AtCg00300 and AtCg00550 and AtCg00560 and AtCg00570 and AtCg00580 and AtCg00690 and AtCg00700 and ATws_4_1G15590 and ATws_4_1G43070 and ATws_4_1G60760 and ATws_4_1G71530 and ATws_4_2G14110 and ATws_4_2G29430 and ATws_4_3G30190 and ATws_4_4G15270 and ATws_4_5G64980

517. photosystem II (PSII_h_EXP_126), EC 1.10.3.9
   2 H2O, water [chloroplast] + 4 H+, proton [chloroplast] + 4 Photon [chloroplast] + 2 Plastoquinone-9 [chloroplast] + 0.00851752 prot_G00051 [chloroplast] + 0.00847227 prot_G00218 [chloroplast] + 0.0043989 prot_G00343 [chloroplast] + 0.00585607 prot_G00358 [chloroplast] + 0.00354605 prot_G00440 [chloroplast] + 0.00411388 prot_G00501 [chloroplast] + 0.00334461 prot_G00683 [chloroplast] + 0.00747528 prot_G01167 [chloroplast] + 0.0106338 prot_G01359 [chloroplast] + 0.0118793 prot_G01554 [chloroplast] + 0.0170967 prot_G01574 [chloroplast] + 0.0033811 prot_G01577 [chloroplast] + 0.0254748 prot_G01667 [chloroplast] + 0.0144323 prot_P56761 [chloroplast] + 0.00342562 prot_P56779 [chloroplast] + 0.00150243 prot_P56781 [chloroplast] + 0.0025454 prot_P56782 [chloroplast] + 0.00239724 prot_P56790 [chloroplast] + 0.00163125 prot_P60129 [chloroplast] + 0.00139477 prot_P61839 [chloroplast] + 0.00161446 prot_P62095 [chloroplast] + 0.00152104 prot_P62100 [chloroplast] + 0.00138054 prot_P62109 [chloroplast] + 0.00172321 prot_P62113 [chloroplast] → O2, oxygen [chloroplast] + 4 H+, proton [thylakoidLumen] + 2 Plastoquinol-9 [chloroplast]
   Genes: ATws_4_CG10110 and ATws_4_CG10290 and ATws_4_CG10710 and ATws_4_CG10720 and AtCg00070 and AtCg00080 and AtCg00220 and AtCg00270 and AtCg00300 and AtCg00550 and AtCg00560 and AtCg00570 and AtCg00580 and AtCg00690 and AtCg00700 and ATws_4_1G15590 and ATws_4_1G43070 and ATws_4_1G60760 and ATws_4_1G71530 and ATws_4_2G14110 and ATws_4_2G29430 and ATws_4_3G30190 and ATws_4_4G15270 and ATws_4_5G64980

518. photosystem II (PSII_h_EXP_127), EC 1.10.3.9
   2 H2O, water [chloroplast] + 4 H+, proton [chloroplast] + 4 Photon [chloroplast] + 2 Plastoquinone-9 [chloroplast] + 0.00851752 prot_G00051 [chloroplast] + 0.00847227 prot_G00218 [chloroplast] + 0.0043989 prot_G00343 [chloroplast] + 0.00585607 prot_G00358 [chloroplast] + 0.00354605 prot_G00440 [chloroplast] + 0.00411388 prot_G00501 [chloroplast] + 0.00334461 prot_G00683 [chloroplast] + 0.00747528 prot_G01167 [chloroplast] + 0.0106338 prot_G01359 [chloroplast] + 0.0118793 prot_G01554 [chloroplast] + 0.0033811 prot_G01577 [chloroplast] + 0.0170967 prot_G01588 [chloroplast] + 0.0254748 prot_G01672 [chloroplast] + 0.0144323 prot_P56761 [chloroplast] + 0.00342562 prot_P56779 [chloroplast] + 0.00150243 prot_P56781 [chloroplast] + 0.0025454 prot_P56782 [chloroplast] + 0.00239724 prot_P56790 [chloroplast] + 0.00163125 prot_P60129 [chloroplast] + 0.00139477 prot_P61839 [chloroplast] + 0.00161446 prot_P62095 [chloroplast] + 0.00152104 prot_P62100 [chloroplast] + 0.00138054 prot_P62109 [chloroplast] + 0.00172321 prot_P62113 [chloroplast] → O2, oxygen [chloroplast] + 4 H+, proton [thylakoidLumen] + 2 Plastoquinol-9 [chloroplast]
   Genes: ATws_4_CG10110 and ATws_4_CG10400 and ATws_4_CG10590 and ATws_4_CG10720 and AtCg00070 and AtCg00080 and AtCg00220 and AtCg00270 and AtCg00300 and AtCg00550 and AtCg00560 and AtCg00570 and AtCg00580 and AtCg00690 and AtCg00700 and ATws_4_1G15590 and ATws_4_1G43070 and ATws_4_1G60760 and ATws_4_1G71530 and ATws_4_2G14110 and ATws_4_2G29430 and ATws_4_3G30190 and ATws_4_4G15270 and ATws_4_5G64980

519. photosystem II (PSII_h_EXP_128), EC 1.10.3.9
   2 H2O, water [chloroplast] + 4 H+, proton [chloroplast] + 4 Photon [chloroplast] + 2 Plastoquinone-9 [chloroplast] + 0.00851752 prot_G00051 [chloroplast] + 0.00847227 prot_G00218 [chloroplast] + 0.0043989 prot_G00343 [chloroplast] + 0.00585607 prot_G00358 [chloroplast] + 0.00354605 prot_G00440 [chloroplast] + 0.00411388 prot_G00501 [chloroplast] + 0.00334461 prot_G00683 [chloroplast] + 0.00747528 prot_G01167 [chloroplast] + 0.0106338 prot_G01359 [chloroplast] + 0.0118793 prot_G01554 [chloroplast] + 0.0170967 prot_G01588 [chloroplast] + 0.0033811 prot_G01625 [chloroplast] + 0.0254748 prot_G01667 [chloroplast] + 0.0144323 prot_P56761 [chloroplast] + 0.00342562 prot_P56779 [chloroplast] + 0.00150243 prot_P56781 [chloroplast] + 0.0025454 prot_P56782 [chloroplast] + 0.00239724 prot_P56790 [chloroplast] + 0.00163125 prot_P60129 [chloroplast] + 0.00139477 prot_P61839 [chloroplast] + 0.00161446 prot_P62095 [chloroplast] + 0.00152104 prot_P62100 [chloroplast] + 0.00138054 prot_P62109 [chloroplast] + 0.00172321 prot_P62113 [chloroplast] → O2, oxygen [chloroplast] + 4 H+, proton [thylakoidLumen] + 2 Plastoquinol-9 [chloroplast]
   Genes: ATws_4_CG10110 and ATws_4_CG10290 and ATws_4_CG10590 and ATws_4_CG10830 and AtCg00070 and AtCg00080 and AtCg00220 and AtCg00270 and AtCg00300 and AtCg00550 and AtCg00560 and AtCg00570 and AtCg00580 and AtCg00690 and AtCg00700 and ATws_4_1G15590 and ATws_4_1G43070 and ATws_4_1G60760 and ATws_4_1G71530 and ATws_4_2G14110 and ATws_4_2G29430 and ATws_4_3G30190 and ATws_4_4G15270 and ATws_4_5G64980

520. photosystem II (PSII_h_EXP_129), EC 1.10.3.9
   2 H2O, water [chloroplast] + 4 H+, proton [chloroplast] + 4 Photon [chloroplast] + 2 Plastoquinone-9 [chloroplast] + 0.00851752 prot_G00051 [chloroplast] + 0.00847227 prot_G00218 [chloroplast] + 0.0043989 prot_G00343 [chloroplast] + 0.00585607 prot_G00358 [chloroplast] + 0.00354605 prot_G00440 [chloroplast] + 0.00411388 prot_G00501 [chloroplast] + 0.00334461 prot_G00683 [chloroplast] + 0.00747528 prot_G01167 [chloroplast] + 0.0106338 prot_G01359 [chloroplast] + 0.0254748 prot_G01565 [chloroplast] + 0.0033811 prot_G01577 [chloroplast] + 0.0170967 prot_G01602 [chloroplast] + 0.0118793 prot_G01611 [chloroplast] + 0.0144323 prot_P56761 [chloroplast] + 0.00342562 prot_P56779 [chloroplast] + 0.00150243 prot_P56781 [chloroplast] + 0.0025454 prot_P56782 [chloroplast] + 0.00239724 prot_P56790 [chloroplast] + 0.00163125 prot_P60129 [chloroplast] + 0.00139477 prot_P61839 [chloroplast] + 0.00161446 prot_P62095 [chloroplast] + 0.00152104 prot_P62100 [chloroplast] + 0.00138054 prot_P62109 [chloroplast] + 0.00172321 prot_P62113 [chloroplast] → O2, oxygen [chloroplast] + 4 H+, proton [thylakoidLumen] + 2 Plastoquinol-9 [chloroplast]
   Genes: ATws_4_CG10030 and ATws_4_CG10240 and ATws_4_CG10720 and ATws_4_CG10820 and AtCg00070 and AtCg00080 and AtCg00220 and AtCg00270 and AtCg00300 and AtCg00550 and AtCg00560 and AtCg00570 and AtCg00580 and AtCg00690 and AtCg00700 and ATws_4_1G15590 and ATws_4_1G43070 and ATws_4_1G60760 and ATws_4_1G71530 and ATws_4_2G14110 and ATws_4_2G29430 and ATws_4_3G30190 and ATws_4_4G15270 and ATws_4_5G64980

521. photosystem II (PSII_h_EXP_13), EC 1.10.3.9
   2 H2O, water [chloroplast] + 4 H+, proton [chloroplast] + 4 Photon [chloroplast] + 2 Plastoquinone-9 [chloroplast] + 0.00851752 prot_G00051 [chloroplast] + 0.00847227 prot_G00218 [chloroplast] + 0.0043989 prot_G00343 [chloroplast] + 0.00585607 prot_G00358 [chloroplast] + 0.00354605 prot_G00440 [chloroplast] + 0.00411388 prot_G00501 [chloroplast] + 0.00334461 prot_G00683 [chloroplast] + 0.00721216 prot_G00953 [chloroplast] + 0.0106338 prot_G01359 [chloroplast] + 0.0118793 prot_G01581 [chloroplast] + 0.0170967 prot_G01588 [chloroplast] + 0.0033811 prot_G01625 [chloroplast] + 0.0254748 prot_G01667 [chloroplast] + 0.0144323 prot_P56761 [chloroplast] + 0.00342562 prot_P56779 [chloroplast] + 0.00150243 prot_P56781 [chloroplast] + 0.0025454 prot_P56782 [chloroplast] + 0.00239724 prot_P56790 [chloroplast] + 0.00163125 prot_P60129 [chloroplast] + 0.00139477 prot_P61839 [chloroplast] + 0.00161446 prot_P62095 [chloroplast] + 0.00152104 prot_P62100 [chloroplast] + 0.00138054 prot_P62109 [chloroplast] + 0.00172321 prot_P62113 [chloroplast] → O2, oxygen [chloroplast] + 4 H+, proton [thylakoidLumen] + 2 Plastoquinol-9 [chloroplast]
   Genes: ATws_4_CG10290 and ATws_4_CG10590 and ATws_4_CG10830 and ATws_4_CG11260 and AtCg00070 and AtCg00080 and AtCg00220 and AtCg00270 and AtCg00300 and AtCg00550 and AtCg00560 and AtCg00570 and AtCg00580 and AtCg00690 and AtCg00700 and ATws_4_1G15590 and ATws_4_1G43070 and ATws_4_1G60760 and ATws_4_1G71530 and ATws_4_2G14110 and ATws_4_2G29430 and ATws_4_3G30190 and ATws_4_4G28450 and ATws_4_5G64980

522. photosystem II (PSII_h_EXP_130), EC 1.10.3.9
   2 H2O, water [chloroplast] + 4 H+, proton [chloroplast] + 4 Photon [chloroplast] + 2 Plastoquinone-9 [chloroplast] + 0.00851752 prot_G00051 [chloroplast] + 0.00847227 prot_G00218 [chloroplast] + 0.0043989 prot_G00343 [chloroplast] + 0.00585607 prot_G00358 [chloroplast] + 0.00354605 prot_G00440 [chloroplast] + 0.00411388 prot_G00501 [chloroplast] + 0.00334461 prot_G00683 [chloroplast] + 0.00747528 prot_G01167 [chloroplast] + 0.0106338 prot_G01359 [chloroplast] + 0.0254748 prot_G01565 [chloroplast] + 0.0170967 prot_G01574 [chloroplast] + 0.0118793 prot_G01611 [chloroplast] + 0.0033811 prot_G01625 [chloroplast] + 0.0144323 prot_P56761 [chloroplast] + 0.00342562 prot_P56779 [chloroplast] + 0.00150243 prot_P56781 [chloroplast] + 0.0025454 prot_P56782 [chloroplast] + 0.00239724 prot_P56790 [chloroplast] + 0.00163125 prot_P60129 [chloroplast] + 0.00139477 prot_P61839 [chloroplast] + 0.00161446 prot_P62095 [chloroplast] + 0.00152104 prot_P62100 [chloroplast] + 0.00138054 prot_P62109 [chloroplast] + 0.00172321 prot_P62113 [chloroplast] → O2, oxygen [chloroplast] + 4 H+, proton [thylakoidLumen] + 2 Plastoquinol-9 [chloroplast]
   Genes: ATws_4_CG10030 and ATws_4_CG10240 and ATws_4_CG10710 and ATws_4_CG10830 and AtCg00070 and AtCg00080 and AtCg00220 and AtCg00270 and AtCg00300 and AtCg00550 and AtCg00560 and AtCg00570 and AtCg00580 and AtCg00690 and AtCg00700 and ATws_4_1G15590 and ATws_4_1G43070 and ATws_4_1G60760 and ATws_4_1G71530 and ATws_4_2G14110 and ATws_4_2G29430 and ATws_4_3G30190 and ATws_4_4G15270 and ATws_4_5G64980

523. photosystem II (PSII_h_EXP_131), EC 1.10.3.9
   2 H2O, water [chloroplast] + 4 H+, proton [chloroplast] + 4 Photon [chloroplast] + 2 Plastoquinone-9 [chloroplast] + 0.00851752 prot_G00051 [chloroplast] + 0.00847227 prot_G00218 [chloroplast] + 0.0043989 prot_G00343 [chloroplast] + 0.00585607 prot_G00358 [chloroplast] + 0.00354605 prot_G00440 [chloroplast] + 0.00411388 prot_G00501 [chloroplast] + 0.00334461 prot_G00683 [chloroplast] + 0.00747528 prot_G01167 [chloroplast] + 0.0106338 prot_G01359 [chloroplast] + 0.0118793 prot_G01575 [chloroplast] + 0.0033811 prot_G01577 [chloroplast] + 0.0170967 prot_G01588 [chloroplast] + 0.0254748 prot_G01667 [chloroplast] + 0.0144323 prot_P56761 [chloroplast] + 0.00342562 prot_P56779 [chloroplast] + 0.00150243 prot_P56781 [chloroplast] + 0.0025454 prot_P56782 [chloroplast] + 0.00239724 prot_P56790 [chloroplast] + 0.00163125 prot_P60129 [chloroplast] + 0.00139477 prot_P61839 [chloroplast] + 0.00161446 prot_P62095 [chloroplast] + 0.00152104 prot_P62100 [chloroplast] + 0.00138054 prot_P62109 [chloroplast] + 0.00172321 prot_P62113 [chloroplast] → O2, oxygen [chloroplast] + 4 H+, proton [thylakoidLumen] + 2 Plastoquinol-9 [chloroplast]
   Genes: ATws_4_CG10180 and ATws_4_CG10290 and ATws_4_CG10590 and ATws_4_CG10720 and AtCg00070 and AtCg00080 and AtCg00220 and AtCg00270 and AtCg00300 and AtCg00550 and AtCg00560 and AtCg00570 and AtCg00580 and AtCg00690 and AtCg00700 and ATws_4_1G15590 and ATws_4_1G43070 and ATws_4_1G60760 and ATws_4_1G71530 and ATws_4_2G14110 and ATws_4_2G29430 and ATws_4_3G30190 and ATws_4_4G15270 and ATws_4_5G64980

524. photosystem II (PSII_h_EXP_132), EC 1.10.3.9
   2 H2O, water [chloroplast] + 4 H+, proton [chloroplast] + 4 Photon [chloroplast] + 2 Plastoquinone-9 [chloroplast] + 0.00851752 prot_G00051 [chloroplast] + 0.00847227 prot_G00218 [chloroplast] + 0.0043989 prot_G00343 [chloroplast] + 0.00585607 prot_G00358 [chloroplast] + 0.00354605 prot_G00440 [chloroplast] + 0.00411388 prot_G00501 [chloroplast] + 0.00334461 prot_G00683 [chloroplast] + 0.00747528 prot_G01167 [chloroplast] + 0.0106338 prot_G01359 [chloroplast] + 0.0118793 prot_G01554 [chloroplast] + 0.0254748 prot_G01565 [chloroplast] + 0.0170967 prot_G01574 [chloroplast] + 0.0033811 prot_G01577 [chloroplast] + 0.0144323 prot_P56761 [chloroplast] + 0.00342562 prot_P56779 [chloroplast] + 0.00150243 prot_P56781 [chloroplast] + 0.0025454 prot_P56782 [chloroplast] + 0.00239724 prot_P56790 [chloroplast] + 0.00163125 prot_P60129 [chloroplast] + 0.00139477 prot_P61839 [chloroplast] + 0.00161446 prot_P62095 [chloroplast] + 0.00152104 prot_P62100 [chloroplast] + 0.00138054 prot_P62109 [chloroplast] + 0.00172321 prot_P62113 [chloroplast] → O2, oxygen [chloroplast] + 4 H+, proton [thylakoidLumen] + 2 Plastoquinol-9 [chloroplast]
   Genes: ATws_4_CG10110 and ATws_4_CG10240 and ATws_4_CG10710 and ATws_4_CG10720 and AtCg00070 and AtCg00080 and AtCg00220 and AtCg00270 and AtCg00300 and AtCg00550 and AtCg00560 and AtCg00570 and AtCg00580 and AtCg00690 and AtCg00700 and ATws_4_1G15590 and ATws_4_1G43070 and ATws_4_1G60760 and ATws_4_1G71530 and ATws_4_2G14110 and ATws_4_2G29430 and ATws_4_3G30190 and ATws_4_4G15270 and ATws_4_5G64980

525. photosystem II (PSII_h_EXP_133), EC 1.10.3.9
   2 H2O, water [chloroplast] + 4 H+, proton [chloroplast] + 4 Photon [chloroplast] + 2 Plastoquinone-9 [chloroplast] + 0.00851752 prot_G00051 [chloroplast] + 0.00847227 prot_G00218 [chloroplast] + 0.0043989 prot_G00343 [chloroplast] + 0.00585607 prot_G00358 [chloroplast] + 0.00354605 prot_G00440 [chloroplast] + 0.00411388 prot_G00501 [chloroplast] + 0.00334461 prot_G00683 [chloroplast] + 0.00747528 prot_G01167 [chloroplast] + 0.0106338 prot_G01359 [chloroplast] + 0.0118793 prot_G01554 [chloroplast] + 0.0254748 prot_G01565 [chloroplast] + 0.0170967 prot_G01588 [chloroplast] + 0.0033811 prot_G01625 [chloroplast] + 0.0144323 prot_P56761 [chloroplast] + 0.00342562 prot_P56779 [chloroplast] + 0.00150243 prot_P56781 [chloroplast] + 0.0025454 prot_P56782 [chloroplast] + 0.00239724 prot_P56790 [chloroplast] + 0.00163125 prot_P60129 [chloroplast] + 0.00139477 prot_P61839 [chloroplast] + 0.00161446 prot_P62095 [chloroplast] + 0.00152104 prot_P62100 [chloroplast] + 0.00138054 prot_P62109 [chloroplast] + 0.00172321 prot_P62113 [chloroplast] → O2, oxygen [chloroplast] + 4 H+, proton [thylakoidLumen] + 2 Plastoquinol-9 [chloroplast]
   Genes: ATws_4_CG10110 and ATws_4_CG10240 and ATws_4_CG10590 and ATws_4_CG10830 and AtCg00070 and AtCg00080 and AtCg00220 and AtCg00270 and AtCg00300 and AtCg00550 and AtCg00560 and AtCg00570 and AtCg00580 and AtCg00690 and AtCg00700 and ATws_4_1G15590 and ATws_4_1G43070 and ATws_4_1G60760 and ATws_4_1G71530 and ATws_4_2G14110 and ATws_4_2G29430 and ATws_4_3G30190 and ATws_4_4G15270 and ATws_4_5G64980

526. photosystem II (PSII_h_EXP_134), EC 1.10.3.9
   2 H2O, water [chloroplast] + 4 H+, proton [chloroplast] + 4 Photon [chloroplast] + 2 Plastoquinone-9 [chloroplast] + 0.00851752 prot_G00051 [chloroplast] + 0.00847227 prot_G00218 [chloroplast] + 0.0043989 prot_G00343 [chloroplast] + 0.00585607 prot_G00358 [chloroplast] + 0.00354605 prot_G00440 [chloroplast] + 0.00411388 prot_G00501 [chloroplast] + 0.00334461 prot_G00683 [chloroplast] + 0.00747528 prot_G01167 [chloroplast] + 0.0106338 prot_G01359 [chloroplast] + 0.0170967 prot_G01574 [chloroplast] + 0.0033811 prot_G01577 [chloroplast] + 0.0118793 prot_G01611 [chloroplast] + 0.0254748 prot_G01667 [chloroplast] + 0.0144323 prot_P56761 [chloroplast] + 0.00342562 prot_P56779 [chloroplast] + 0.00150243 prot_P56781 [chloroplast] + 0.0025454 prot_P56782 [chloroplast] + 0.00239724 prot_P56790 [chloroplast] + 0.00163125 prot_P60129 [chloroplast] + 0.00139477 prot_P61839 [chloroplast] + 0.00161446 prot_P62095 [chloroplast] + 0.00152104 prot_P62100 [chloroplast] + 0.00138054 prot_P62109 [chloroplast] + 0.00172321 prot_P62113 [chloroplast] → O2, oxygen [chloroplast] + 4 H+, proton [thylakoidLumen] + 2 Plastoquinol-9 [chloroplast]
   Genes: ATws_4_CG10030 and ATws_4_CG10290 and ATws_4_CG10710 and ATws_4_CG10720 and AtCg00070 and AtCg00080 and AtCg00220 and AtCg00270 and AtCg00300 and AtCg00550 and AtCg00560 and AtCg00570 and AtCg00580 and AtCg00690 and AtCg00700 and ATws_4_1G15590 and ATws_4_1G43070 and ATws_4_1G60760 and ATws_4_1G71530 and ATws_4_2G14110 and ATws_4_2G29430 and ATws_4_3G30190 and ATws_4_4G15270 and ATws_4_5G64980

527. photosystem II (PSII_h_EXP_135), EC 1.10.3.9
   2 H2O, water [chloroplast] + 4 H+, proton [chloroplast] + 4 Photon [chloroplast] + 2 Plastoquinone-9 [chloroplast] + 0.00851752 prot_G00051 [chloroplast] + 0.00847227 prot_G00218 [chloroplast] + 0.0043989 prot_G00343 [chloroplast] + 0.00585607 prot_G00358 [chloroplast] + 0.00354605 prot_G00440 [chloroplast] + 0.00411388 prot_G00501 [chloroplast] + 0.00334461 prot_G00683 [chloroplast] + 0.00747528 prot_G01167 [chloroplast] + 0.0106338 prot_G01359 [chloroplast] + 0.0033811 prot_G01577 [chloroplast] + 0.0170967 prot_G01588 [chloroplast] + 0.0118793 prot_G01611 [chloroplast] + 0.0254748 prot_G01672 [chloroplast] + 0.0144323 prot_P56761 [chloroplast] + 0.00342562 prot_P56779 [chloroplast] + 0.00150243 prot_P56781 [chloroplast] + 0.0025454 prot_P56782 [chloroplast] + 0.00239724 prot_P56790 [chloroplast] + 0.00163125 prot_P60129 [chloroplast] + 0.00139477 prot_P61839 [chloroplast] + 0.00161446 prot_P62095 [chloroplast] + 0.00152104 prot_P62100 [chloroplast] + 0.00138054 prot_P62109 [chloroplast] + 0.00172321 prot_P62113 [chloroplast] → O2, oxygen [chloroplast] + 4 H+, proton [thylakoidLumen] + 2 Plastoquinol-9 [chloroplast]
   Genes: ATws_4_CG10030 and ATws_4_CG10400 and ATws_4_CG10590 and ATws_4_CG10720 and AtCg00070 and AtCg00080 and AtCg00220 and AtCg00270 and AtCg00300 and AtCg00550 and AtCg00560 and AtCg00570 and AtCg00580 and AtCg00690 and AtCg00700 and ATws_4_1G15590 and ATws_4_1G43070 and ATws_4_1G60760 and ATws_4_1G71530 and ATws_4_2G14110 and ATws_4_2G29430 and ATws_4_3G30190 and ATws_4_4G15270 and ATws_4_5G64980

528. photosystem II (PSII_h_EXP_136), EC 1.10.3.9
   2 H2O, water [chloroplast] + 4 H+, proton [chloroplast] + 4 Photon [chloroplast] + 2 Plastoquinone-9 [chloroplast] + 0.00851752 prot_G00051 [chloroplast] + 0.00847227 prot_G00218 [chloroplast] + 0.0043989 prot_G00343 [chloroplast] + 0.00585607 prot_G00358 [chloroplast] + 0.00354605 prot_G00440 [chloroplast] + 0.00411388 prot_G00501 [chloroplast] + 0.00334461 prot_G00683 [chloroplast] + 0.00747528 prot_G01167 [chloroplast] + 0.0106338 prot_G01359 [chloroplast] + 0.0170967 prot_G01588 [chloroplast] + 0.0118793 prot_G01611 [chloroplast] + 0.0033811 prot_G01625 [chloroplast] + 0.0254748 prot_G01667 [chloroplast] + 0.0144323 prot_P56761 [chloroplast] + 0.00342562 prot_P56779 [chloroplast] + 0.00150243 prot_P56781 [chloroplast] + 0.0025454 prot_P56782 [chloroplast] + 0.00239724 prot_P56790 [chloroplast] + 0.00163125 prot_P60129 [chloroplast] + 0.00139477 prot_P61839 [chloroplast] + 0.00161446 prot_P62095 [chloroplast] + 0.00152104 prot_P62100 [chloroplast] + 0.00138054 prot_P62109 [chloroplast] + 0.00172321 prot_P62113 [chloroplast] → O2, oxygen [chloroplast] + 4 H+, proton [thylakoidLumen] + 2 Plastoquinol-9 [chloroplast]
   Genes: ATws_4_CG10030 and ATws_4_CG10290 and ATws_4_CG10590 and ATws_4_CG10830 and AtCg00070 and AtCg00080 and AtCg00220 and AtCg00270 and AtCg00300 and AtCg00550 and AtCg00560 and AtCg00570 and AtCg00580 and AtCg00690 and AtCg00700 and ATws_4_1G15590 and ATws_4_1G43070 and ATws_4_1G60760 and ATws_4_1G71530 and ATws_4_2G14110 and ATws_4_2G29430 and ATws_4_3G30190 and ATws_4_4G15270 and ATws_4_5G64980

529. photosystem II (PSII_h_EXP_137), EC 1.10.3.9
   2 H2O, water [chloroplast] + 4 H+, proton [chloroplast] + 4 Photon [chloroplast] + 2 Plastoquinone-9 [chloroplast] + 0.00851752 prot_G00051 [chloroplast] + 0.00847227 prot_G00218 [chloroplast] + 0.0043989 prot_G00343 [chloroplast] + 0.00585607 prot_G00358 [chloroplast] + 0.00354605 prot_G00440 [chloroplast] + 0.00411388 prot_G00501 [chloroplast] + 0.00334461 prot_G00683 [chloroplast] + 0.00747528 prot_G01167 [chloroplast] + 0.0106338 prot_G01359 [chloroplast] + 0.0254748 prot_G01565 [chloroplast] + 0.0118793 prot_G01575 [chloroplast] + 0.0033811 prot_G01577 [chloroplast] + 0.0170967 prot_G01588 [chloroplast] + 0.0144323 prot_P56761 [chloroplast] + 0.00342562 prot_P56779 [chloroplast] + 0.00150243 prot_P56781 [chloroplast] + 0.0025454 prot_P56782 [chloroplast] + 0.00239724 prot_P56790 [chloroplast] + 0.00163125 prot_P60129 [chloroplast] + 0.00139477 prot_P61839 [chloroplast] + 0.00161446 prot_P62095 [chloroplast] + 0.00152104 prot_P62100 [chloroplast] + 0.00138054 prot_P62109 [chloroplast] + 0.00172321 prot_P62113 [chloroplast] → O2, oxygen [chloroplast] + 4 H+, proton [thylakoidLumen] + 2 Plastoquinol-9 [chloroplast]
   Genes: ATws_4_CG10180 and ATws_4_CG10240 and ATws_4_CG10590 and ATws_4_CG10720 and AtCg00070 and AtCg00080 and AtCg00220 and AtCg00270 and AtCg00300 and AtCg00550 and AtCg00560 and AtCg00570 and AtCg00580 and AtCg00690 and AtCg00700 and ATws_4_1G15590 and ATws_4_1G43070 and ATws_4_1G60760 and ATws_4_1G71530 and ATws_4_2G14110 and ATws_4_2G29430 and ATws_4_3G30190 and ATws_4_4G15270 and ATws_4_5G64980

530. photosystem II (PSII_h_EXP_138), EC 1.10.3.9
   2 H2O, water [chloroplast] + 4 H+, proton [chloroplast] + 4 Photon [chloroplast] + 2 Plastoquinone-9 [chloroplast] + 0.00851752 prot_G00051 [chloroplast] + 0.00847227 prot_G00218 [chloroplast] + 0.0043989 prot_G00343 [chloroplast] + 0.00585607 prot_G00358 [chloroplast] + 0.00354605 prot_G00440 [chloroplast] + 0.00411388 prot_G00501 [chloroplast] + 0.00334461 prot_G00683 [chloroplast] + 0.00747528 prot_G01167 [chloroplast] + 0.0106338 prot_G01359 [chloroplast] + 0.0118793 prot_G01554 [chloroplast] + 0.0033811 prot_G01577 [chloroplast] + 0.0170967 prot_G01588 [chloroplast] + 0.0254748 prot_G01667 [chloroplast] + 0.0144323 prot_P56761 [chloroplast] + 0.00342562 prot_P56779 [chloroplast] + 0.00150243 prot_P56781 [chloroplast] + 0.0025454 prot_P56782 [chloroplast] + 0.00239724 prot_P56790 [chloroplast] + 0.00163125 prot_P60129 [chloroplast] + 0.00139477 prot_P61839 [chloroplast] + 0.00161446 prot_P62095 [chloroplast] + 0.00152104 prot_P62100 [chloroplast] + 0.00138054 prot_P62109 [chloroplast] + 0.00172321 prot_P62113 [chloroplast] → O2, oxygen [chloroplast] + 4 H+, proton [thylakoidLumen] + 2 Plastoquinol-9 [chloroplast]
   Genes: ATws_4_CG10110 and ATws_4_CG10290 and ATws_4_CG10590 and ATws_4_CG10720 and AtCg00070 and AtCg00080 and AtCg00220 and AtCg00270 and AtCg00300 and AtCg00550 and AtCg00560 and AtCg00570 and AtCg00580 and AtCg00690 and AtCg00700 and ATws_4_1G15590 and ATws_4_1G43070 and ATws_4_1G60760 and ATws_4_1G71530 and ATws_4_2G14110 and ATws_4_2G29430 and ATws_4_3G30190 and ATws_4_4G15270 and ATws_4_5G64980

531. photosystem II (PSII_h_EXP_139), EC 1.10.3.9
   2 H2O, water [chloroplast] + 4 H+, proton [chloroplast] + 4 Photon [chloroplast] + 2 Plastoquinone-9 [chloroplast] + 0.00851752 prot_G00051 [chloroplast] + 0.00847227 prot_G00218 [chloroplast] + 0.0043989 prot_G00343 [chloroplast] + 0.00585607 prot_G00358 [chloroplast] + 0.00354605 prot_G00440 [chloroplast] + 0.00411388 prot_G00501 [chloroplast] + 0.00334461 prot_G00683 [chloroplast] + 0.00747528 prot_G01167 [chloroplast] + 0.0106338 prot_G01359 [chloroplast] + 0.0254748 prot_G01565 [chloroplast] + 0.0170967 prot_G01574 [chloroplast] + 0.0033811 prot_G01577 [chloroplast] + 0.0118793 prot_G01611 [chloroplast] + 0.0144323 prot_P56761 [chloroplast] + 0.00342562 prot_P56779 [chloroplast] + 0.00150243 prot_P56781 [chloroplast] + 0.0025454 prot_P56782 [chloroplast] + 0.00239724 prot_P56790 [chloroplast] + 0.00163125 prot_P60129 [chloroplast] + 0.00139477 prot_P61839 [chloroplast] + 0.00161446 prot_P62095 [chloroplast] + 0.00152104 prot_P62100 [chloroplast] + 0.00138054 prot_P62109 [chloroplast] + 0.00172321 prot_P62113 [chloroplast] → O2, oxygen [chloroplast] + 4 H+, proton [thylakoidLumen] + 2 Plastoquinol-9 [chloroplast]
   Genes: ATws_4_CG10030 and ATws_4_CG10240 and ATws_4_CG10710 and ATws_4_CG10720 and AtCg00070 and AtCg00080 and AtCg00220 and AtCg00270 and AtCg00300 and AtCg00550 and AtCg00560 and AtCg00570 and AtCg00580 and AtCg00690 and AtCg00700 and ATws_4_1G15590 and ATws_4_1G43070 and ATws_4_1G60760 and ATws_4_1G71530 and ATws_4_2G14110 and ATws_4_2G29430 and ATws_4_3G30190 and ATws_4_4G15270 and ATws_4_5G64980

532. photosystem II (PSII_h_EXP_14), EC 1.10.3.9
   2 H2O, water [chloroplast] + 4 H+, proton [chloroplast] + 4 Photon [chloroplast] + 2 Plastoquinone-9 [chloroplast] + 0.00851752 prot_G00051 [chloroplast] + 0.00847227 prot_G00218 [chloroplast] + 0.0043989 prot_G00343 [chloroplast] + 0.00585607 prot_G00358 [chloroplast] + 0.00354605 prot_G00440 [chloroplast] + 0.00411388 prot_G00501 [chloroplast] + 0.00334461 prot_G00683 [chloroplast] + 0.00721216 prot_G00953 [chloroplast] + 0.0106338 prot_G01359 [chloroplast] + 0.0254748 prot_G01565 [chloroplast] + 0.0170967 prot_G01574 [chloroplast] + 0.0033811 prot_G01577 [chloroplast] + 0.0118793 prot_G01581 [chloroplast] + 0.0144323 prot_P56761 [chloroplast] + 0.00342562 prot_P56779 [chloroplast] + 0.00150243 prot_P56781 [chloroplast] + 0.0025454 prot_P56782 [chloroplast] + 0.00239724 prot_P56790 [chloroplast] + 0.00163125 prot_P60129 [chloroplast] + 0.00139477 prot_P61839 [chloroplast] + 0.00161446 prot_P62095 [chloroplast] + 0.00152104 prot_P62100 [chloroplast] + 0.00138054 prot_P62109 [chloroplast] + 0.00172321 prot_P62113 [chloroplast] → O2, oxygen [chloroplast] + 4 H+, proton [thylakoidLumen] + 2 Plastoquinol-9 [chloroplast]
   Genes: ATws_4_CG10240 and ATws_4_CG10710 and ATws_4_CG10720 and ATws_4_CG11260 and AtCg00070 and AtCg00080 and AtCg00220 and AtCg00270 and AtCg00300 and AtCg00550 and AtCg00560 and AtCg00570 and AtCg00580 and AtCg00690 and AtCg00700 and ATws_4_1G15590 and ATws_4_1G43070 and ATws_4_1G60760 and ATws_4_1G71530 and ATws_4_2G14110 and ATws_4_2G29430 and ATws_4_3G30190 and ATws_4_4G28450 and ATws_4_5G64980